Path2Models BMID000000141083: genome-scale metabolic model of Veillonella parvula (strain ATCC 10790 / DSM 2008 / JCM 12972 / Te3)
Generated automatically from KEGG and MetaCyc with the SuBliMinaL Toolbox for the Path2Models project (PMID 24180668). The file also holds 1322 placeholder transport steps without genes, one for each metabolite, which are not listed.

The model has 1331 reactions, 2586 metabolites and 887 genes. Metabolites by compartment: intracellular 1277, extracellular 1276, biomass 33.
The model assigns no subsystems; reactions are grouped by the KEGG pathway of their KEGG reaction, so a group may be only a fragment of its pathway. Arrows are two-way because the pipeline did not curate directions.

Subsystems (reactions, genes):
- Reactions with no subsystem: 484, 253
- Purine metabolism: 81, 91
- Pyrimidine metabolism: 63, 61
- Porphyrin and chlorophyll metabolism: 57, 71
- Fatty acid biosynthesis: 41, 6
- Cysteine and methionine metabolism: 39, 45
- Pyruvate metabolism: 38, 42
- Arginine and proline metabolism: 33, 40
- Glycolysis / Gluconeogenesis: 31, 41
- Phenylalanine, tyrosine and tryptophan biosynthesis: 28, 31
- Folate biosynthesis: 27, 22
- Aminoacyl-tRNA biosynthesis: 27, 51
- Glyoxylate and dicarboxylate metabolism: 26, 28
- One carbon pool by folate: 26, 20
- Valine, leucine and isoleucine biosynthesis: 24, 20
- Methane metabolism: 23, 33
- Carbon fixation in photosynthetic organisms: 23, 27
- Glycine, serine and threonine metabolism: 23, 33
- Alanine, aspartate and glutamate metabolism: 23, 32
- Pantothenate and CoA biosynthesis: 23, 29
- Nitrogen metabolism: 23, 24
- Pentose phosphate pathway: 22, 28
- Carbon fixation pathways in prokaryotes: 22, 45
- Citrate cycle (TCA cycle): 20, 24
- Lipopolysaccharide biosynthesis: 19, 23
- Amino sugar and nucleotide sugar metabolism: 17, 23
- Terpenoid backbone biosynthesis: 17, 19
- Ubiquinone and other terpenoid-quinone biosynthesis: 16, 17
- Valine, leucine and isoleucine degradation: 15, 11
- Lysine biosynthesis: 15, 22
- Glutathione metabolism: 15, 10
- Nicotinate and nicotinamide metabolism: 15, 13
- Peptidoglycan biosynthesis: 14, 18
- Biotin metabolism: 13, 13
- Butanoate metabolism: 12, 20
- Phenylalanine metabolism: 12, 6
- Glycerophospholipid metabolism: 11, 15
- Fructose and mannose metabolism: 10, 12
- Histidine metabolism: 10, 18
- Thiamine metabolism: 10, 11
- Riboflavin metabolism: 10, 11
- Benzoate degradation: 9, 9
- Galactose metabolism: 8, 9
- Propanoate metabolism: 8, 11
- Selenocompound metabolism: 8, 10
- Glycerolipid metabolism: 7, 9
- Vitamin B6 metabolism: 7, 2
- Aminobenzoate degradation: 7, 1
- beta-Alanine metabolism: 6, 8
- D-Glutamine and D-glutamate metabolism: 6, 14
- Starch and sucrose metabolism: 5, 7
- Biosynthesis of unsaturated fatty acids: 5, 4
- Fatty acid degradation: 5, 3
- Tryptophan metabolism: 5, 5
- Sulfur metabolism: 4, 9
- C5-Branched dibasic acid metabolism: 4, 9
- Tyrosine metabolism: 4, 4
- Pentose and glucuronate interconversions: 3, 5
- Lysine degradation: 3, 3
- Cyanoamino acid metabolism: 3, 3
- Taurine and hypotaurine metabolism: 3, 7
- Glucosinolate biosynthesis: 3, 2
- D-Arginine and D-ornithine metabolism: 3, 1
- D-Alanine metabolism: 3, 6
- alpha-Linolenic acid metabolism: 3, 1
- Ascorbate and aldarate metabolism: 2, 4
- Fatty acid elongation: 2, 2
- Isoquinoline alkaloid biosynthesis: 2, 3
- Tropane, piperidine and pyridine alkaloid biosynthesis: 2, 3
- Dioxin degradation: 2, 2
- Phosphonate and phosphinate metabolism: 2, 2
- Arachidonic acid metabolism: 2, 1
- Xylene degradation: 2, 2
- Styrene degradation: 2, 2
- Inositol phosphate metabolism: 1, 2
- Synthesis and degradation of ketone bodies: 1, 1
- Biosynthesis of siderophore group nonribosomal peptides: 1, 2
- Novobiocin biosynthesis: 1, 3
- Benzoxazinoid biosynthesis: 1, 2
- Nitrotoluene degradation: 1, 4
- Zeatin biosynthesis: 1, 1
- N-Glycan biosynthesis: 1, 1
- Penicillin and cephalosporin biosynthesis: 1, 1
- Biosynthesis of ansamycins: 1, 2
- Streptomycin biosynthesis: 1, 1
- Chlorocyclohexane and chlorobenzene degradation: 1, 1
- Chloroalkane and chloroalkene degradation: 1, 1
- Toluene degradation: 1, 1
- Atrazine degradation: 1, 1
- Polycyclic aromatic hydrocarbon degradation: 1, 0
- Caprolactam degradation: 1, 0

Biomass reaction BIOMASS_REACTION: glycine + L-tyrosine zwitterion + L-aspartate(1-) + L-lysinium(1+) + L-threonine zwitterion + L-isoleucine zwitterion + L-leucine zwitterion + L-valine zwitterion + L-argininium(1+) + L-asparagine zwitterion + glutamate(1-) + L-glutamine zwitterion + L-proline + L-histidine zwitterion + L-alanine zwitterion + L-serine + L-cysteine zwitterion + L-methionine zwitterion + L-phenylalanine + L-tryptophan zwitterion + AMP + GMP(3-) + CMP + UMP(2-) + dAMP + dGMP(2-) + dCMP(2-) + dTMP + glycogen + ATP => ADP + phosphate + biomass